A KEGG organism pathway
Organism: Treponema sp. OMZ 803 (Prokaryotes > Bacteria > Spirochaetota > Treponema)
Projected from a reference pathway through KEGG orthologs, so not all of it need apply to this organism.
Only part of this genome's gene assignments is listed here.

Reactions
  Pyruvate => Acetyl-CoA. 2 Reduced ferredoxin + Acetyl-CoA + CO2 + 2 H+ <=> 2 Oxidized ferredoxin + Pyruvate + CoA (R01196, EC 1.2.7.1). Catalysed by pyruvate-ferredoxin/flavodoxin oxidoreductase: nifJ (ABH09_10490).
  Crotonoyl-CoA => Butanoyl-CoA. Butanoyl-CoA + NAD+ <=> Crotonoyl-CoA + NADH + H+ (R01171, EC 1.3.1.44). Catalysed by enoyl-[acyl-carrier protein] reductase / trans-2-enoyl-CoA reductase (NAD+): ABH09_01545.
  Crotonoyl-CoA <=> (S)-3-Hydroxybutanoyl-CoA. (S)-3-Hydroxybutanoyl-CoA <=> Crotonoyl-CoA + H2O (R03026, EC 4.2.1.150). Catalysed by short-chain-enoyl-CoA hydratase: ABH09_04955.
  (S)-3-Hydroxybutanoyl-CoA <=> Acetoacetyl-CoA. (S)-3-Hydroxybutanoyl-CoA + NADP+ <=> Acetoacetyl-CoA + NADPH + H+ (R01976, EC 1.1.1.157). Catalysed by 3-hydroxybutyryl-CoA dehydrogenase: ABH09_09635.
  4-Hydroxybutanoic acid <=> Succinate semialdehyde. 4-Hydroxybutanoic acid + NAD+ <=> Succinate semialdehyde + NADH + H+ (R01644, EC 1.1.1.61). Catalysed by 4-hydroxybutyrate dehydrogenase: ABH09_07350.
  2-Hydroxyglutarate <=> 2-Hydroxyglutaryl-CoA. Acetyl-CoA + 2-Hydroxyglutarate <=> Acetate + 2-Hydroxyglutaryl-CoA (R04000, EC 2.8.3.12). Catalysed by glutaconate CoA-transferase, subunit B: ABH09_09185.
  Butanal <=> 1-Butanol. Butanal + NADH + H+ <=> 1-Butanol + NAD+ (R03544, EC 1.1.1.-). Catalysed by butanol dehydrogenase: ABH09_04340.
  Butanal <=> 1-Butanol. Butanal + NADPH + H+ <=> 1-Butanol + NADP+ (R03545, EC 1.1.1.-). Catalysed by butanol dehydrogenase: ABH09_04340.

The pathway described above: Butanoate metabolism - Treponema sp. OMZ 803
KEGG pathway trp00650
Class: Metabolism > Carbohydrate metabolism
